Lactobacillus oeni DSM 19972 (Tjmoutinho/Lactobacillus): Vitamin B6 metabolism
Organism: Liquorilactobacillus oeni DSM 19972
7 reactions and 6 genes.
The model file names no subsystems; reactions are grouped by the subsystem or pathway that their identifiers have in BiGG, VMH, KEGG or MetaCyc, so a group may be only a fragment of its pathway.

1. D-erythrose 4-phosphate:NAD+ oxidoreductase, EC 1.2.1.72
   H2O + NAD + D-Erythrose4-phosphate → NADH + 2 H+ + 4-Phosphoerythronate  (cytosol)
   Genes: 1423777_._3_._peg_._2011

2. ATP:pyridoxal 5'-phosphotransferase, EC 2.7.1.35
   ATP + Pyridoxal ⇌ ADP + Pyridoxal phosphate + H+  (cytosol)
   Genes: (1423777_._3_._peg_._610 or 1423777_._3_._peg_._866) or 1423777_._3_._peg_._524

3. O-Phospho-4-hydroxy-L-threonine phospho-lyase (adding water), EC 4.2.3.1
   H2O + 4-(Phosphonooxy)-threonine → Phosphate + 4-Hydroxy-L-threonine  (cytosol)
   Genes: 1423777_._3_._peg_._526

4. ATP:pyridoxine 5'-phosphotransferase, EC 2.7.1.-, 2.7.1.35
   ATP + Pyridoxol ⇌ ADP + H+ + Pyridoxine phosphate  (cytosol)
   Genes: (1423777_._3_._peg_._610 or 1423777_._3_._peg_._866) or 1423777_._3_._peg_._524

5. ATP:pyridoxal 5'-phosphotransferase, EC 2.7.1.35
   ATP + PM ⇌ ADP + H+ + Pyridoxamine phosphate  (cytosol)
   Genes: (1423777_._3_._peg_._610 or 1423777_._3_._peg_._866) or 1423777_._3_._peg_._524

6. O-Phospho-4-hydroxy-L-threonine:2-oxoglutarate aminotransferase, EC 2.6.1.52
   2-Oxoglutarate + 4-(Phosphonooxy)-threonine ⇌ L-Glutamate + 2-Oxo-3-hydroxy-4-phosphobutanoate  (cytosol)
   Genes: 1423777_._3_._peg_._977

7. Pyridoxal 5-phosphate synthase
   L-Glutamine + Glyceraldehyde3-phosphate + D-Ribulose5-phosphate → 3 H2O + Phosphate + Pyridoxal phosphate + L-Glutamate + H+  (cytosol)